A KEGG organism pathway
Organism: Chryseobacterium sp. KCF3-3 (Prokaryotes > Bacteria > Bacteroidota > Chryseobacterium)
The steps and any description are KEGG's general ones. This genome's genes are matched to them by orthology.
Only part of this genome's gene assignments is listed here.

Reaction sequence 1 (genes listed for only part of it):
Step 1: Pimeloyl-[acyl-carrier protein] => 8-Amino-7-oxononanoate. Reaction R10124.
Step 2: New starting compound: Pimeloyl-CoA => 8-Amino-7-oxononanoate. Reaction R03210.
Step 3: 8-Amino-7-oxononanoate => 7,8-Diaminononanoate. S-Adenosyl-L-methionine + 8-Amino-7-oxononanoate <=> S-Adenosyl-4-methylthio-2-oxobutanoate + 7,8-Diaminononanoate (R03231, EC 2.6.1.62). Catalysed by adenosylmethionine---8-amino-7-oxononanoate aminotransferase: bioA (KCF3NO3_39760).
Step 4: 7,8-Diaminononanoate => Dethiobiotin. ATP + 7,8-Diaminononanoate + CO2 <=> ADP + Orthophosphate + Dethiobiotin (R03182, EC 6.3.3.3). Catalysed by dethiobiotin synthetase: bioD (KCF3NO3_39730).
Step 5: Dethiobiotin => Biotin. Dethiobiotin + Sulfur donor + 2 S-Adenosyl-L-methionine + 2 e- + 2 H+ <=> Biotin + 2 L-Methionine + 2 5'-Deoxyadenosine (R01078, EC 2.8.1.6). Catalysed by biotin synthase: bioB (KCF3NO3_39740).

Further reactions:
- Malonyl-[acp] methyl ester => 3-Ketoglutaryl-[acp] methyl ester. Malonyl-[acp] methyl ester + Malonyl-[acyl-carrier protein] <=> 3-Ketoglutaryl-[acp] methyl ester + CO2 + Acyl-carrier protein (R10115, EC 2.3.1.179). Catalysed by 3-oxoacyl-[acyl-carrier-protein] synthase II: fabF_1 (KCF3NO3_09690).
- 3-Ketoglutaryl-[acp] methyl ester => 3-Hydroxyglutaryl-[acp] methyl ester. 3-Ketoglutaryl-[acp] methyl ester + NADPH + H+ <=> 3-Hydroxyglutaryl-[acp] methyl ester + NADP+ (R10116, EC 1.1.1.100). Catalysed by 3-oxoacyl-[acyl-carrier protein] reductase: fabG_1 (KCF3NO3_11760), KCF3NO3_43980, KCF3NO3_44000.
- Glutaryl-[acp] methyl ester => 3-Ketopimeloyl-[acp] methyl ester. Glutaryl-[acp] methyl ester + Malonyl-[acyl-carrier protein] <=> 3-Ketopimeloyl-[acp] methyl ester + CO2 + Acyl-carrier protein (R10119, EC 2.3.1.179). Catalysed by 3-oxoacyl-[acyl-carrier-protein] synthase II: fabF_1.
- 3-Ketopimeloyl-[acp] methyl ester => 3-Hydroxypimeloyl-[acp] methyl ester. 3-Ketopimeloyl-[acp] methyl ester + NADPH + H+ <=> 3-Hydroxypimeloyl-[acp] methyl ester + NADP+ (R10120, EC 1.1.1.100). Catalysed by 3-oxoacyl-[acyl-carrier protein] reductase: fabG_1, KCF3NO3_43980, KCF3NO3_44000.
- 8-Amino-7-(carboxyamino)nonanoate => Dethiobiotin. 8-Amino-7-(carboxyamino)nonanoate + ATP <=> Dethiobiotin + ADP + Orthophosphate (R12934, EC 6.3.3.3). Catalysed by dethiobiotin synthetase: bioD.

This pathway is Biotin metabolism - Chryseobacterium sp. KCF3-3.
KEGG pathway chrk00780
Class: Metabolism > Metabolism of cofactors and vitamins

Modules complete in this genome:
- Biotin biosynthesis, pimeloyl-ACP/CoA => biotin (M00123)
